A KEGG organism pathway
Organism: Cimex lectularius (bed bug) (Eukaryotes > Animals > Insects > other Insecta) (part 6 of 9)
Projected from a reference pathway through KEGG orthologs, so not all of it need apply to this organism.

## Further reactions
  3-Oxopropanoate <=> beta-Alanine. beta-Alanine + 2-Oxoglutarate <=> 3-Oxopropanoate + L-Glutamate (R00908, EC 2.6.1.19). Catalysed by 4-aminobutyrate aminotransferase / (S)-3-amino-2-methylpropionate transaminase: Gabat.
  Propanoyl-CoA <=> (S)-Methylmalonyl-CoA. (S)-Methylmalonyl-CoA <=> Propanoyl-CoA + CO2 (R00923, EC 4.1.1.-). Catalysed by ethylmalonyl-CoA/methylmalonyl-CoA decarboxylase: 106664392.
  Methylmalonate <=> (R)-Methylmalonyl-CoA. Methylmalonate + CoA + ATP <=> (R)-Methylmalonyl-CoA + AMP + Diphosphate (R03383, EC 6.2.1.-). Catalysed by malonyl-CoA/methylmalonyl-CoA synthetase: Acsf3 (106664913).
  Propanoyl-CoA <=> 2-Methylacetoacetyl-CoA. Propanoyl-CoA + Acetyl-CoA <=> CoA + 2-Methylacetoacetyl-CoA (R00927, EC 2.3.1.16). Catalysed by acetyl-CoA acyltransferase 2: yip2; acetyl-CoA acyltransferase: Mtpbeta.
  Propanoyl-CoA <=> Enzyme N6-(S-propyldihydrolipoyl)lysine. Propanoyl-CoA + Enzyme N6-(dihydrolipoyl)lysine <=> CoA + Enzyme N6-(S-propyldihydrolipoyl)lysine (R10998, EC 2.3.1.168). Catalysed by 2-oxoisovalerate dehydrogenase E2 component (dihydrolipoyl transacylase): Dbct.
  L-Glutamate <=> L-Glutamine. L-Glutamine + H2O <=> L-Glutamate + Ammonia (R00256, EC 3.5.1.2, 6.3.5.5). Catalysed by glutaminase: 106665628, 106665650, 106670356; carbamoyl-phosphate synthase / aspartate carbamoyltransferase / dihydroorotase: rudimentary.
  2-Oxoglutaramate <=> 2-Oxoglutarate. 2-Oxoglutaramate + H2O <=> 2-Oxoglutarate + Ammonia (R00269, EC 3.5.1.3). Catalysed by omega-amidase: 106667558.
  2-Oxoglutarate <=> L-Glutamate. 2 L-Glutamate + NAD+ <=> L-Glutamine + 2-Oxoglutarate + NADH + H+ (R00093, EC 1.4.1.14). Catalysed by glutamate synthase (NADH): 106667559.
  L-Glutamate <=> (S)-1-Pyrroline-5-carboxylate. (S)-1-Pyrroline-5-carboxylate + NAD+ + 2 H2O <=> L-Glutamate + NADH + H+ (R00707, EC 1.2.1.88). Catalysed by 1-pyrroline-5-carboxylate dehydrogenase: P5CDh1.
  2-Oxoglutarate <=> L-Glutamate. L-Glutamate + NAD+ + H2O <=> 2-Oxoglutarate + Ammonia + NADH + H+ (R00243, EC 1.4.1.3). Catalysed by glutamate dehydrogenase (NAD(P)+): 106663751, Gdh.
  Glyoxylate <=> Glycolate. Glycolate + NADP+ <=> Glyoxylate + NADPH + H+ (R00465, EC 1.1.1.79). Catalysed by glyoxylate/hydroxypyruvate reductase: 106660939.
  Glyoxylate <=> (4R)-4-Hydroxy-2-oxoglutarate. (4R)-4-Hydroxy-2-oxoglutarate <=> Pyruvate + Glyoxylate (R00471, EC 4.1.3.16). Catalysed by 4-hydroxy-2-oxoglutarate aldolase: 106664885, 106665585.
  (4R)-4-Hydroxy-2-oxoglutarate <=> L-erythro-4-Hydroxyglutamate. L-erythro-4-Hydroxyglutamate + 2-Oxoglutarate <=> (4R)-4-Hydroxy-2-oxoglutarate + L-Glutamate (R05052, EC 2.6.1.1). Catalysed by aspartate aminotransferase, cytoplasmic: Got1; aspartate aminotransferase, mitochondrial: Got2.
  L-erythro-4-Hydroxyglutamate <=> L-1-Pyrroline-3-hydroxy-5-carboxylate. L-1-Pyrroline-3-hydroxy-5-carboxylate + NAD+ + 2 H2O <=> L-erythro-4-Hydroxyglutamate + NADH + H+ (R04444, EC 1.2.1.88). Catalysed by 1-pyrroline-5-carboxylate dehydrogenase: P5CDh1.
  L-erythro-4-Hydroxyglutamate <=> L-1-Pyrroline-3-hydroxy-5-carboxylate. L-1-Pyrroline-3-hydroxy-5-carboxylate + NADP+ + 2 H2O <=> L-erythro-4-Hydroxyglutamate + NADPH + H+ (R04445, EC 1.2.1.88). Catalysed by 1-pyrroline-5-carboxylate dehydrogenase: P5CDh1.
  L-erythro-4-Hydroxyglutamate <=> L-4-Hydroxyglutamate semialdehyde. L-erythro-4-Hydroxyglutamate + NADH + H+ <=> L-4-Hydroxyglutamate semialdehyde + NAD+ + H2O (R05051, EC 1.2.1.88). Catalysed by 1-pyrroline-5-carboxylate dehydrogenase: P5CDh1.
  Pyridoxine <=> Pyridoxine phosphate. ATP + Pyridoxine <=> ADP + Pyridoxine phosphate (R01909, EC 2.7.1.35). Catalysed by pyridoxine kinase: 106662866.
  Pyridoxine <=> Pyridoxine phosphate. Pyridoxine + Orthophosphate <=> Pyridoxine phosphate + H2O (R01911, EC 3.1.3.74). Catalysed by pyridoxal phosphate phosphatase PHOSPHO2: 106670835.
  Hydroxypyruvate <=> 2-Hydroxy-3-oxopropanoate (R01394, EC 5.3.1.22). Catalysed by hydroxypyruvate isomerase: Gip (106670886).
  Glycine <=> L-Threonine. L-Threonine <=> Glycine + Acetaldehyde (R00751, EC 4.1.2.48). Catalysed by threonine aldolase: 106673629.
  D-Aspartate <=> Oxaloacetate. D-Aspartate + H2O + Oxygen <=> Oxaloacetate + Ammonia + Hydrogen peroxide (R00359, EC 1.4.3.1). Catalysed by D-aspartate oxidase: Daao1 (106663166).
  Acetate <=> Acetyl adenylate. ATP + Acetate <=> Diphosphate + Acetyl adenylate (R00316, EC 6.2.1.1). Catalysed by acetyl-CoA synthetase: AcCoAS.
  Acetyl adenylate <=> Acetyl-CoA. Acetyl adenylate + CoA <=> AMP + Acetyl-CoA (R00236, EC 6.2.1.1). Catalysed by acetyl-CoA synthetase: AcCoAS.
  Acetaldehyde <=> Acetate. Acetaldehyde + NAD+ + H2O <=> Acetate + NADH + H+ (R00710, EC 1.2.1.3). Catalysed by aldehyde dehydrogenase (NAD+): 106662070, 106662313, 106663925, 106673635; aldehyde dehydrogenase family 7 member A1: Aldh7A1.
  Acetyl phosphate <=> Acetate. Acetyl phosphate + H2O <=> Acetate + Orthophosphate (R00317, EC 3.6.1.7). Catalysed by acylphosphatase: 106663819, 106667085, 106670285, 106673161.
  Pyruvate <=> Acetyl-CoA. Pyruvate + CoA + NAD+ <=> Acetyl-CoA + CO2 + NADH + H+ (R00209, EC 1.2.1.104). Catalysed by pyruvate dehydrogenase E1 component subunit alpha: 106674267; pyruvate dehydrogenase E1 component subunit beta: Pdhb (106668109); dihydrolipoyl dehydrogenase: 106671912; pyruvate dehydrogenase E2 component (dihydrolipoyllysine-residue acetyltransferase): muc (106670387).
  Pyruvate <=> (S)-Lactate. (S)-Lactate + NAD+ <=> Pyruvate + NADH + H+ (R00703, EC 1.1.1.27). Catalysed by L-lactate dehydrogenase: 106673794.
  Pyruvate <=> L-Cysteine. L-Cysteine + H2O <=> Hydrogen sulfide + Pyruvate + Ammonia (R00782, EC 4.4.1.1, 4.4.1.13). Catalysed by kynurenine---oxoglutarate transaminase / cysteine-S-conjugate beta-lyase / glutamine---phenylpyruvate transaminase: Kyat; cystathionine gamma-lyase: Cth.
  L-Cystine <=> Thiocysteine. L-Cystine + H2O <=> Pyruvate + Ammonia + Thiocysteine (R02408, EC 4.4.1.1, 4.4.1.13). Catalysed by kynurenine---oxoglutarate transaminase / cysteine-S-conjugate beta-lyase / glutamine---phenylpyruvate transaminase: Kyat; cystathionine gamma-lyase: Cth.
  L-Cysteate <=> 3-Sulfopyruvate. L-Cysteate + 2-Oxoglutarate <=> 3-Sulfopyruvate + L-Glutamate (R02433, EC 2.6.1.1). Catalysed by aspartate aminotransferase, cytoplasmic: Got1; aspartate aminotransferase, mitochondrial: Got2.
  3-Sulfinylpyruvate <=> 3-Sulfino-L-alanine. 3-Sulfino-L-alanine + 2-Oxoglutarate <=> 3-Sulfinylpyruvate + L-Glutamate (R02619, EC 2.6.1.1). Catalysed by aspartate aminotransferase, cytoplasmic: Got1; aspartate aminotransferase, mitochondrial: Got2.
  3-Sulfino-L-alanine <=> L-Cysteine. L-Cysteine + Oxygen <=> 3-Sulfino-L-alanine (R00893, EC 1.13.11.20). Catalysed by cysteine dioxygenase: 106661510.
  L-Cysteine + [Enzyme]-cysteine <=> [Enzyme]-S-sulfanylcysteine. [Enzyme]-cysteine + L-Cysteine <=> [Enzyme]-S-sulfanylcysteine + L-Alanine (R07460, EC 2.8.1.7). Catalysed by cysteine desulfurase: 106672813.
  3-Sulfino-L-alanine <=> Hypotaurine. 3-Sulfino-L-alanine <=> Hypotaurine + CO2 (R02466, EC 4.1.1.15, 4.1.1.29). Catalysed by glutamate decarboxylase: Gad1; sulfinoalanine decarboxylase / aspartate 1-decarboxylase: black, 106673087.
  Taurine <=> L-Cysteate. L-Cysteate <=> Taurine + CO2 (R01682, EC 4.1.1.15, 4.1.1.29). Catalysed by glutamate decarboxylase: Gad1; sulfinoalanine decarboxylase / aspartate 1-decarboxylase: black, 106673087.
  Mercaptopyruvate <=> L-Cysteine. L-Cysteine + 2-Oxoglutarate <=> Mercaptopyruvate + Glutamate (R00896, EC 2.6.1.1). Catalysed by aspartate aminotransferase, cytoplasmic: Got1; aspartate aminotransferase, mitochondrial: Got2.
  Phosphoenolpyruvate <=> Pyruvate. Nucleoside triphosphate + Pyruvate <=> NDP + Phosphoenolpyruvate (R02320, EC 2.7.1.40). Catalysed by pyruvate kinase: 106664288, 106669456.
  2-Oxoglutarate <=> Succinyl-CoA. 2-Oxoglutarate + CoA + NAD+ <=> Succinyl-CoA + CO2 + NADH + H+ (R08549, EC 1.2.1.105). Catalysed by 2-oxoglutarate dehydrogenase E1 component: 106669745, Nc73EF; dihydrolipoyl dehydrogenase: 106671912; 2-oxoglutarate dehydrogenase E2 component (dihydrolipoamide succinyltransferase): 106661052, 106666876.
  D-Glutamate <=> D-Glutamine. D-Glutamine + H2O <=> D-Glutamate + Ammonia (R01579, EC 3.5.1.2). Catalysed by glutaminase: 106665628, 106665650, 106670356.
  2-Methylpropanoyl-CoA <=> 2-Methylprop-2-enoyl-CoA. 2-Methylpropanoyl-CoA + Acceptor <=> 2-Methylprop-2-enoyl-CoA + Reduced acceptor (R02661, EC 1.3.8.1, 1.3.8.5, 1.3.8.7). Catalysed by butyryl-CoA dehydrogenase: Arc42; acyl-CoA dehydrogenase: Mcad; short-chain 2-methylacyl-CoA dehydrogenase: 106664106.
  2-Methylprop-2-enoyl-CoA <=> (S)-3-Hydroxyisobutyryl-CoA. 2-Methylprop-2-enoyl-CoA + H2O <=> (S)-3-Hydroxyisobutyryl-CoA (R04224, EC 4.2.1.17). Catalysed by enoyl-CoA hydratase: Echs1; enoyl-CoA hydratase / long-chain 3-hydroxyacyl-CoA dehydrogenase: Mtpalpha.
  (S)-3-Hydroxyisobutyryl-CoA <=> (S)-3-Hydroxyisobutyrate. (S)-3-Hydroxyisobutyryl-CoA + H2O <=> CoA + (S)-3-Hydroxyisobutyrate (R05064, EC 3.1.2.4). Catalysed by 3-hydroxyisobutyryl-CoA hydrolase: Hibch.
  (S)-3-Hydroxyisobutyrate <=> (S)-Methylmalonate semialdehyde. (S)-3-Hydroxyisobutyrate + NAD+ <=> (S)-Methylmalonate semialdehyde + NADH + H+ (R05066, EC 1.1.1.31). Catalysed by 3-hydroxyisobutyrate dehydrogenase: 106665414.
  (S)-Methylmalonate semialdehyde <=> Propanoyl-CoA. (S)-Methylmalonate semialdehyde + CoA + NAD+ <=> Propanoyl-CoA + CO2 + NADH + H+ (R00935, EC 1.2.1.27). Catalysed by malonate-semialdehyde dehydrogenase (acetylating) / methylmalonate-semialdehyde dehydrogenase: 106667591.
  (S)-Methylmalonate semialdehyde <=> Methylmalonate. (S)-Methylmalonate semialdehyde + NAD+ + H2O <=> Methylmalonate + NADH + H+ (R03869, EC 1.2.1.3). Catalysed by aldehyde dehydrogenase (NAD+): 106662070, 106662313, 106663925, 106673635; aldehyde dehydrogenase family 7 member A1: Aldh7A1.
  (S)-Methylmalonate semialdehyde <=> L-3-Aminoisobutanoate. L-3-Aminoisobutanoate + 2-Oxoglutarate <=> (S)-Methylmalonate semialdehyde + L-Glutamate (R04188, EC 2.6.1.22). Catalysed by 4-aminobutyrate aminotransferase / (S)-3-amino-2-methylpropionate transaminase: Gabat.
  2-Methylpropanoyl-CoA <=> [Dihydrolipoyllysine-residue (2-methylpropanoyl)transferase] S-(2-methylpropanoyl)dihydrolipoyllysine. 2-Methylpropanoyl-CoA + Enzyme N6-(dihydrolipoyl)lysine <=> CoA + [Dihydrolipoyllysine-residue (2-methylpropanoyl)transferase] S-(2-methylpropanoyl)dihydrolipoyllysine (R02662, EC 2.3.1.168). Catalysed by 2-oxoisovalerate dehydrogenase E2 component (dihydrolipoyl transacylase): Dbct.
  (9Z,12Z,15Z)-Octadecatrienoic acid <=> Phosphatidylcholine. Phosphatidylcholine + H2O <=> 1-Acyl-sn-glycero-3-phosphocholine + (9Z,12Z,15Z)-Octadecatrienoic acid (R07859, EC 3.1.1.4). Catalysed by secretory phospholipase A2: GXIVsPLA2 (106662215), 106664383, 106668546, 106669461; phospholipase B1, membrane-associated: 106674241.
  Phosphatidylcholine <=> Phosphatidate. Phosphatidylcholine + H2O <=> Phosphatidate + Choline (R01310, EC 3.1.4.4). Catalysed by phospholipase D1/2: Pld (106669710); phospholipase D3/4: 106665258.
  Phosphatidylcholine <=> Phosphatidylserine. Phosphatidylcholine + L-Serine <=> Phosphatidylserine + Choline (R07377). Catalysed by phosphatidylserine synthase 1: l(3)77CDf (106672791).
  Phenylpyruvate <=> 2-Hydroxyphenylacetate. Phenylpyruvate + Oxygen <=> 2-Hydroxyphenylacetate + CO2 (R01372, EC 1.13.11.27). Catalysed by 4-hydroxyphenylpyruvate dioxygenase: 106661584.
  3-Fumarylpyruvate <=> Fumarate + Pyruvate. 3-Fumarylpyruvate + H2O <=> Fumarate + Pyruvate (R01085, EC 3.7.1.5). Catalysed by acylpyruvate hydrolase: 112127588.
  L-Phenylalanine <=> Phenethylamine. L-Phenylalanine <=> Phenethylamine + CO2 (R00699, EC 4.1.1.28). Catalysed by aromatic-L-amino-acid/L-tryptophan decarboxylase: 106665616, 106668726, 106672560.
  L-Phenylalanine <=> L-Tyrosine. Tetrahydrobiopterin + L-Phenylalanine + Oxygen <=> Dihydrobiopterin + L-Tyrosine + H2O (R01795, EC 1.14.16.1). Catalysed by phenylalanine-4-hydroxylase: 106668455.
  Caffeate <=> Caffeoyl-CoA. ATP + Caffeate + CoA <=> AMP + Diphosphate + Caffeoyl-CoA (R01943, EC 6.2.1.12). Catalysed by 4-coumarate--CoA ligase: 106661126, 106672272, 106672281, 106672742, 106672972, 106673035, 106673036, 106674050.
  Ferulate <=> Feruloyl-CoA. ATP + Ferulate + CoA <=> AMP + Diphosphate + Feruloyl-CoA (R02194, EC 6.2.1.12). Catalysed by 4-coumarate--CoA ligase: 106661126, 106672272, 106672281, 106672742, 106672972, 106673035, 106673036, 106674050.
  Sinapate <=> Sinapoyl-CoA. ATP + Sinapate + CoA <=> AMP + Diphosphate + Sinapoyl-CoA (R02221, EC 6.2.1.12). Catalysed by 4-coumarate--CoA ligase: 106661126, 106672272, 106672281, 106672742, 106672972, 106673035, 106673036, 106674050.
  5-Hydroxyferulic acid <=> 5-Hydroxyferuloyl-CoA. 5-Hydroxyferulic acid + CoA + ATP <=> 5-Hydroxyferuloyl-CoA + AMP + Diphosphate (R06583, EC 6.2.1.12). Catalysed by 4-coumarate--CoA ligase: 106661126, 106672272, 106672281, 106672742, 106672972, 106673035, 106673036, 106674050.
  4-Coumaryl alcohol <=> p-Hydroxyphenyl lignin (R04007, EC 1.11.1.7). Catalysed by peroxidase: 106668697; peroxiredoxin 6: Prx6a (106668844).
  Coniferyl alcohol <=> Guaiacyl lignin (R02596, EC 1.11.1.7). Catalysed by peroxidase: 106668697; peroxiredoxin 6: Prx6a.
  Sinapyl alcohol <=> Syringyl lignin (R03919, EC 1.11.1.7). Catalysed by peroxidase: 106668697; peroxiredoxin 6: Prx6a.
  2,3-Bisphospho-D-glycerate <=> 2-Phospho-D-glycerate. 2,3-Bisphospho-D-glycerate + H2O <=> 2-Phospho-D-glycerate + Orthophosphate (R09532, EC 3.1.3.80). Catalysed by multiple inositol-polyphosphate phosphatase / 2,3-bisphosphoglycerate 3-phosphatase: 106666202, 106668318, 106672500.
  D-Ribulose 5-phosphate <=> D-Ribulose. ATP + D-Ribulose <=> ADP + D-Ribulose 5-phosphate (R01526, EC 2.7.1.47). Catalysed by D-ribulokinase: 106664196.
  GMP <=> GDP. GDP + H2O <=> GMP + Orthophosphate (R00328, EC 3.6.1.6). Catalysed by soluble calcium-activated nucleotidase 1: 106669807, Apy (106669828).
  Guanosine 3',5'-bis(diphosphate) <=> GDP. Guanosine 3',5'-bis(diphosphate) + H2O <=> GDP + Diphosphate (R00336, EC 3.1.7.2). Catalysed by guanosine-3',5'-bis(diphosphate) 3'-pyrophosphohydrolase: Mesh1 (106664324).
  GDP <=> GTP. GTP + Pyruvate <=> GDP + Phosphoenolpyruvate (R00430, EC 2.7.1.40). Catalysed by pyruvate kinase: 106664288, 106669456.
  GTP <=> 3',5'-Cyclic GMP. GTP <=> 3',5'-Cyclic GMP + Diphosphate (R00434, EC 4.6.1.1, 4.6.1.2). Catalysed by guanylate cyclase, other: 106663683, Gyc32E (106666095), Gyc88E (106667142), 106668620, 106674130; adenylate cyclase 1: rut (106662482); adenylate cyclase 2: Adcy2 (106667432); adenylate cyclase 3: Ac3 (106670646); adenylate cyclase 6: 106671898; adenylate cyclase 8: 106663679; adenylate cyclase 9: 106670008; adenylate cyclase 10: 106667763; guanylate cyclase soluble subunit alpha: Gycalpha99B (106663391); guanylate cyclase soluble subunit beta: Gycbeta100B (106663282); guanylate cyclase 2F: 106664618; atrial natriuretic peptide receptor 1: 106670312.
  3',5'-Cyclic GMP <=> GMP. 3',5'-Cyclic GMP + H2O <=> GMP (R01234, EC 3.1.4.17, 3.1.4.35). Catalysed by dual 3',5'-cyclic-AMP and -GMP phosphodiesterase 11: 106669121, Pde11 (106670390); calcium/calmodulin-dependent 3',5'-cyclic nucleotide phosphodiesterase: 106668763; retinal rod rhodopsin-sensitive cGMP 3',5'-cyclic phosphodiesterase subunit delta: PrBP (106660896); high affinity cGMP-specific 3',5'-cyclic phosphodiesterase 9: 106663175; cGMP-specific 3',5'-cyclic phosphodiesterase, invertebrate: 106670347; cGMP-dependent 3',5'-cyclic phosphodiesterase: 106667099, 106667114; cAMP and cAMP-inhibited cGMP 3',5'-cyclic phosphodiesterase 10: 106661441, 106664647, 106673002.
  Xanthosine 5'-phosphate <=> Xanthosine. Xanthosine 5'-phosphate + H2O <=> Xanthosine + Orthophosphate (R02719, EC 3.1.3.5). Catalysed by 5'-nucleotidase: 106662621, Nt5b; 5'-nucleotidase: 106662735, 106662736.
  Xanthosine <=> Xanthine. Xanthosine + Orthophosphate <=> Xanthine + alpha-D-Ribose 1-phosphate (R02297, EC 2.4.2.1). Catalysed by purine-nucleoside phosphorylase: 106671151.
  1,7-Dimethylxanthine <=> 1,7-Dimethyluric acid. 1,7-Dimethylxanthine + Oxygen + H2O <=> 1,7-Dimethyluric acid + Hydrogen peroxide (R07977, EC 1.17.3.2). Catalysed by xanthine dehydrogenase/oxidase: 106667598, 106667714, 106667742, 106669696, 106669697.
  dGTP <=> dGMP. dGTP + H2O <=> dGMP + Diphosphate (R01855, EC 3.6.1.-). Catalysed by XTP/dITP diphosphohydrolase: 106665840.
  Deoxyguanosine <=> dGMP. dGMP + H2O <=> Deoxyguanosine + Orthophosphate (R01968, EC 3.1.3.5, 3.1.3.89). Catalysed by 5'-nucleotidase: 106662621, Nt5b; 5'-deoxynucleotidase: 106661290; 5'-nucleotidase: 106662735, 106662736.
  Deoxyguanosine <=> Guanine. Deoxyguanosine + Orthophosphate <=> Guanine + 2-Deoxy-D-ribose 1-phosphate (R01969, EC 2.4.2.1). Catalysed by purine-nucleoside phosphorylase: 106671151.
  Dihydrofolate <=> Folate. Dihydrofolate + NAD+ <=> Folate + NADH + H+ (R02235, EC 1.5.1.3). Catalysed by dihydrofolate reductase: Dhfr.
  Folate <=> Tetrahydrofolate. Tetrahydrofolate + 2 NAD+ <=> Folate + 2 NADH + 2 H+ (R00937, EC 1.5.1.3). Catalysed by dihydrofolate reductase: Dhfr.
  Folinic acid <=> 5,10-Methenyltetrahydrofolate. ATP + Folinic acid + H+ <=> ADP + Orthophosphate + 5,10-Methenyltetrahydrofolate (R02301, EC 6.3.3.2). Catalysed by 5-formyltetrahydrofolate cyclo-ligase: Mthfs (106667072).
  Tetrahydrofolate <=> 10-Formyltetrahydrofolate. L-Methionyl-tRNA + 10-Formyltetrahydrofolate <=> Tetrahydrofolate + N-Formylmethionyl-tRNA (R03940, EC 2.1.2.9). Catalysed by methionyl-tRNA formyltransferase: 106664433.
  Tetrahydrofolate <=> 5,10-Methenyltetrahydrofolate. 5'-Phosphoribosylglycinamide + 5,10-Methenyltetrahydrofolate + H2O <=> 5'-Phosphoribosyl-N-formylglycinamide + Tetrahydrofolate (R04326, EC 2.1.2.2). Catalysed by phosphoribosylamine--glycine ligase / phosphoribosylglycinamide formyltransferase / phosphoribosylformylglycinamidine cyclo-ligase: Gart.
  Folate <=> Tetrahydrofolate. Tetrahydrofolate + 2 NADP+ <=> Folate + 2 NADPH + 2 H+ (R00940, EC 1.5.1.3). Catalysed by dihydrofolate reductase: Dhfr.
  Dihydrofolate <=> Folate. Dihydrofolate + NADP+ <=> Folate + NADPH + H+ (R02236, EC 1.5.1.3). Catalysed by dihydrofolate reductase: Dhfr.
  Methanethiol <=> Hydrogen sulfide. Methanethiol + Oxygen + H2O <=> Hydrogen sulfide + Formaldehyde + Hydrogen peroxide (R01851, EC 1.8.3.4). Catalysed by methanethiol oxidase: 106665972.
  AMP <=> Adenosine. ATP + Adenosine <=> ADP + AMP (R00185, EC 2.7.1.20). Catalysed by adenosine kinase: Adk2 (106668639).
  Adenosine <=> Adenine. Adenosine + Orthophosphate <=> Adenine + alpha-D-Ribose 1-phosphate (R01561, EC 2.4.2.1). Catalysed by purine-nucleoside phosphorylase: 106671151.
  AMP <=> Adenine. AMP + Diphosphate <=> Adenine + 5-Phospho-alpha-D-ribose 1-diphosphate (R00190, EC 2.4.2.7). Catalysed by adenine phosphoribosyltransferase: Aprt (106668838).
  P1,P4-Bis(5'-adenosyl)tetraphosphate <=> ATP. P1,P4-Bis(5'-adenosyl)tetraphosphate + H2O <=> ATP + AMP (R00184, EC 3.6.1.17). Catalysed by bis(5'-nucleosidyl)-tetraphosphatase: 106662726, 106663629, 106666860, 106666862.
  ATP <=> 3',5'-Cyclic AMP. ATP <=> 3',5'-Cyclic AMP + Diphosphate (R00089, EC 4.6.1.1). Catalysed by adenylate cyclase 1: rut; adenylate cyclase 2: Adcy2; adenylate cyclase 3: Ac3; adenylate cyclase 6: 106671898; adenylate cyclase 8: 106663679; adenylate cyclase 9: 106670008; adenylate cyclase 10: 106667763.
  3',5'-Cyclic AMP <=> AMP. 3',5'-Cyclic AMP + H2O <=> AMP (R00191, EC 3.1.4.17, 3.1.4.53). Catalysed by cAMP-specific phosphodiesterase 4: dnc (106663047); dual 3',5'-cyclic-AMP and -GMP phosphodiesterase 11: 106669121, Pde11; calcium/calmodulin-dependent 3',5'-cyclic nucleotide phosphodiesterase: 106668763; cGMP-dependent 3',5'-cyclic phosphodiesterase: 106667099, 106667114; high affinity cAMP-specific 3',5'-cyclic phosphodiesterase 7: 106665671; high affinity cAMP-specific and IBMX-insensitive 3',5'-cyclic phosphodiesterase 8: Pde8 (106672021); cAMP and cAMP-inhibited cGMP 3',5'-cyclic phosphodiesterase 10: 106661441, 106664647, 106673002.
  dATP <=> dADP. dATP + Pyruvate <=> dADP + Phosphoenolpyruvate (R01138, EC 2.7.1.40). Catalysed by pyruvate kinase: 106664288, 106669456.
  dADP <=> dAMP. ATP + dAMP <=> ADP + dADP (R01547, EC 2.7.4.3). Catalysed by adenylate kinase: 106660852, 106661259, Ak1; adenylate kinase: Ak6; adenylate/nucleoside-diphosphate kinase: 106668320.
  dAMP <=> Deoxyadenosine. dAMP + H2O <=> Deoxyadenosine + Orthophosphate (R02088, EC 3.1.3.5, 3.1.3.89). Catalysed by 5'-nucleotidase: 106662621, Nt5b; 5'-deoxynucleotidase: 106661290; 5'-nucleotidase: 106662735, 106662736.
  Deoxyadenosine <=> Adenine. Deoxyadenosine + Orthophosphate <=> Adenine + 2-Deoxy-D-ribose 1-phosphate (R02557, EC 2.4.2.1). Catalysed by purine-nucleoside phosphorylase: 106671151.
  Sulfite <=> Sulfate. Sulfite + Oxygen + H2O <=> Sulfate + Hydrogen peroxide (R00533, EC 1.8.3.1). Catalysed by sulfite oxidase: shop (106666178).
  Hydrogen sulfide <=> S-Sulfanylglutathione. Hydrogen sulfide + Glutathione + Quinone <=> S-Sulfanylglutathione + Hydroquinone (R11929, EC 1.8.5.8). Catalysed by eukaryotic sulfide quinone oxidoreductase: Sqor (106669712).
  S-Sulfanylglutathione <=> Sulfite. S-Sulfanylglutathione + Oxygen + H2O <=> Glutathione + Sulfite (R08678, EC 1.13.11.18). Catalysed by sulfur dioxygenase: sprt (106664851), 106668154.
  1-(5'-Phosphoribosyl)-5-amino-4-imidazolecarboxamide <=> 5-Amino-4-imidazolecarboxyamide. 1-(5'-Phosphoribosyl)-5-amino-4-imidazolecarboxamide + Diphosphate <=> 5-Amino-4-imidazolecarboxyamide + 5-Phospho-alpha-D-ribose 1-diphosphate (R04378, EC 2.4.2.7). Catalysed by adenine phosphoribosyltransferase: Aprt.
  Hypoxanthine <=> Deoxyinosine. Deoxyinosine + Orthophosphate <=> Hypoxanthine + 2-Deoxy-D-ribose 1-phosphate (R02748, EC 2.4.2.1). Catalysed by purine-nucleoside phosphorylase: 106671151.
  IMP <=> GMP. IMP + Ammonia + NADP+ <=> GMP + NADPH + H+ (R01134, EC 1.7.1.7). Catalysed by GMP reductase: 106672835.
  Dimethylallyl diphosphate <=> tRNA containing 6-isopentenyladenosine. Dimethylallyl diphosphate + tRNA adenine <=> Diphosphate + tRNA containing 6-isopentenyladenosine (R01122, EC 2.5.1.75). Catalysed by tRNA dimethylallyltransferase: 106665978.
  3-Methyl-2-oxobutanoic acid <=> [Dihydrolipoyllysine-residue (2-methylpropanoyl)transferase] S-(2-methylpropanoyl)dihydrolipoyllysine. 3-Methyl-2-oxobutanoic acid + Enzyme N6-(lipoyl)lysine <=> [Dihydrolipoyllysine-residue (2-methylpropanoyl)transferase] S-(2-methylpropanoyl)dihydrolipoyllysine + CO2 (R01701, EC 1.2.4.4). Catalysed by 2-oxoisovalerate dehydrogenase E1 component subunit alpha: BckdhA; 2-oxoisovalerate dehydrogenase E1 component subunit beta: BckdhB.
  2-Oxobutanoate <=> 2-(alpha-Hydroxypropyl)thiamine diphosphate. 2-Oxobutanoate + Thiamin diphosphate <=> 2-(alpha-Hydroxypropyl)thiamine diphosphate + CO2 (R10996, EC 1.2.4.4). Catalysed by 2-oxoisovalerate dehydrogenase E1 component subunit alpha: BckdhA; 2-oxoisovalerate dehydrogenase E1 component subunit beta: BckdhB.
  2-(alpha-Hydroxypropyl)thiamine diphosphate <=> Enzyme N6-(S-propyldihydrolipoyl)lysine. 2-(alpha-Hydroxypropyl)thiamine diphosphate + Enzyme N6-(lipoyl)lysine <=> Enzyme N6-(S-propyldihydrolipoyl)lysine + Thiamin diphosphate (R10997, EC 1.2.4.4). Catalysed by 2-oxoisovalerate dehydrogenase E1 component subunit alpha: BckdhA; 2-oxoisovalerate dehydrogenase E1 component subunit beta: BckdhB.
  (S)-3-Methyl-2-oxopentanoic acid <=> [Dihydrolipoyllysine-residue (2-methylpropanoyl)transferase] S-(2-methylbutanoyl)dihydrolipoyllysine. (S)-3-Methyl-2-oxopentanoic acid + Enzyme N6-(lipoyl)lysine <=> [Dihydrolipoyllysine-residue (2-methylpropanoyl)transferase] S-(2-methylbutanoyl)dihydrolipoyllysine + CO2 (R04225, EC 1.2.4.4). Catalysed by 2-oxoisovalerate dehydrogenase E1 component subunit alpha: BckdhA; 2-oxoisovalerate dehydrogenase E1 component subunit beta: BckdhB.
  (S)-2-Methylbutanoyl-CoA <=> [Dihydrolipoyllysine-residue (2-methylpropanoyl)transferase] S-(2-methylbutanoyl)dihydrolipoyllysine. (S)-2-Methylbutanoyl-CoA + Enzyme N6-(dihydrolipoyl)lysine <=> CoA + [Dihydrolipoyllysine-residue (2-methylpropanoyl)transferase] S-(2-methylbutanoyl)dihydrolipoyllysine (R03174, EC 2.3.1.168). Catalysed by 2-oxoisovalerate dehydrogenase E2 component (dihydrolipoyl transacylase): Dbct.
  D-Fructose <=> D-Fructose 6-phosphate. ATP + D-Fructose <=> ADP + D-Fructose 6-phosphate (R00760, EC 2.7.1.1). Catalysed by hexokinase: Hex-A.
  D-Fructose 1-phosphate <=> Glycerone phosphate. D-Fructose 1-phosphate <=> Glycerone phosphate + D-Glyceraldehyde (R02568, EC 4.1.2.13). Catalysed by fructose-bisphosphate aldolase, class I: 106673814, Ald1.
  alpha-D-Glucose <=> beta-D-Glucose (R01602, EC 5.1.3.3). Catalysed by aldose 1-epimerase: 106664934, 106666545.
  beta-D-Glucose <=> beta-D-Glucose 6-phosphate. ATP + beta-D-Glucose <=> ADP + beta-D-Glucose 6-phosphate (R01600, EC 2.7.1.1). Catalysed by hexokinase: Hex-A.
  beta-D-Glucose <=> beta-D-Glucose 6-phosphate. beta-D-Glucose + ADP <=> beta-D-Glucose 6-phosphate + AMP (R09086, EC 2.7.1.147). Catalysed by ADP-dependent glucokinase: 106661214.
  alpha-D-Glucose 6-phosphate <=> alpha-D-Glucose. alpha-D-Glucose 6-phosphate + H2O <=> alpha-D-Glucose + Orthophosphate (R01788, EC 3.1.3.9). Catalysed by glucose-6-phosphatase: G6P (106664546).
  (Man)1 (Ser/Thr)1 <=> (GlcNAc)1 (Man)1 (Ser/Thr)1. UDP-N-acetyl-D-glucosamine + G13027 <=> UDP + G13026 (R07619, EC 2.4.1.-). Catalysed by beta-1,2-N-acetylglucosaminyltransferase: 106663353.
  CMP <=> Cytidine. CMP + H2O <=> Cytidine + Orthophosphate (R00511, EC 3.1.3.5, 3.1.3.91). Catalysed by 5'-nucleotidase: 106662621, Nt5b; 5'-nucleotidase: 106662735, 106662736; 7-methylguanosine nucleotidase: 106670934, 106670977.
  Cytidine <=> Uridine. Cytidine + H2O <=> Uridine + Ammonia (R01878, EC 3.5.4.5). Catalysed by cytidine deaminase: 106670244.
  Malonate <=> Malonyl-CoA. ATP + Malonate + CoA <=> AMP + Diphosphate + Malonyl-CoA (R12300, EC 6.2.1.76, 6.2.1.-). Catalysed by malonyl-CoA/methylmalonyl-CoA synthetase: Acsf3.
  Uracil <=> Pseudouridine 5'-phosphate. Uracil + D-Ribose 5-phosphate <=> Pseudouridine 5'-phosphate + H2O (R01055, EC 4.2.1.70). Catalysed by pseudouridylate synthase / pseudouridine kinase: 106664206, 112127808.
  CMP <=> Cytidine. ATP + Cytidine <=> ADP + CMP (R00513, EC 2.7.1.48). Catalysed by uridine kinase: Uck (106669550), l(2)k01209 (106673379).
  CMP <=> Cytidine. UTP + Cytidine <=> UDP + CMP (R00516). Catalysed by uridine kinase: Uck, l(2)k01209.
  CMP <=> Cytidine. GTP + Cytidine <=> GDP + CMP (R00517, EC 2.7.1.48). Catalysed by uridine kinase: Uck, l(2)k01209.
  CMP <=> Cytidine. dATP + Cytidine <=> dADP + CMP (R01548). Catalysed by uridine kinase: Uck, l(2)k01209.
  CMP <=> Cytidine. dGTP + Cytidine <=> dGDP + CMP (R02091). Catalysed by uridine kinase: Uck, l(2)k01209.
  CMP <=> Cytidine. dCTP + Cytidine <=> dCDP + CMP (R02371). Catalysed by uridine kinase: Uck, l(2)k01209.
  CMP <=> Cytidine. dUTP + Cytidine <=> dUDP + CMP (R02372). Catalysed by uridine kinase: Uck, l(2)k01209.
  CDP <=> CMP. ATP + CMP <=> ADP + CDP (R00512, EC 2.7.4.14). Catalysed by UMP-CMP kinase: Dak1; UMP-CMP kinase 2, mitochondrial: 106663228.
  dUDP <=> dUMP. ATP + dUMP <=> ADP + dUDP (R02098, EC 2.7.4.9). Catalysed by dTMP kinase: 106665803.
  dUMP <=> dCMP. dCMP + H2O <=> dUMP + Ammonia (R01663, EC 3.5.4.12). Catalysed by dCMP deaminase: 106672361.
  L-Serine <=> L-Cysteine. L-Serine + Hydrogen sulfide <=> L-Cysteine + H2O (R00891, EC 4.2.1.22). Catalysed by cystathionine beta-synthase: 106664078.
  L-Serine <=> 5,10-Methylenetetrahydromethanopterin. L-Serine + 5,6,7,8-Tetrahydromethanopterin <=> 5,10-Methylenetetrahydromethanopterin + Glycine + H2O (R09099, EC 2.1.2.1). Catalysed by glycine hydroxymethyltransferase: Shmt.
  UDP-N-acetyl-alpha-D-glucosamine <=> Chitin. UDP-N-acetyl-alpha-D-glucosamine + Chitin <=> UDP + Chitin (R02335, EC 2.4.1.16). Catalysed by chitin synthase: kkv (106666781).
  Chitin <=> N-Acetyl-D-glucosamine. Chitin + H2O <=> N-Acetyl-D-glucosamine + Chitin (R01206, EC 3.2.1.14). Catalysed by chitinase: 106662330, 106662415, Cht7 (106663441), Cht6 (106663599), 106664154, 106664620, 106672194.
  Chitin <=> Chitobiose. Chitin + H2O <=> Chitobiose + Chitin (R02334, EC 3.2.1.14). Catalysed by chitinase: 106662330, 106662415, Cht7, Cht6, 106664154, 106664620, 106672194.
  Chitobiose <=> N-Acetyl-D-glucosamine. Chitobiose + H2O <=> 2 N-Acetyl-D-glucosamine (R00022, EC 3.2.1.52). Catalysed by hexosaminidase: Hexo2, Hexo1.
  Uroporphyrinogen I <=> Coproporphyrinogen I. Uroporphyrinogen I <=> Coproporphyrinogen I + 4 CO2 (R04972, EC 4.1.1.37). Catalysed by uroporphyrinogen decarboxylase: Urod.
  Heme <=> Biliverdin. Heme + 3 [Reduced NADPH---hemoprotein reductase] + 3 Oxygen <=> Biliverdin + CO + Fe2+ + 3 [Oxidized NADPH---hemoprotein reductase] + 3 H2O (R00311, EC 1.14.14.18). Catalysed by heme oxygenase 2: Ho (106666447).
  Heme <=> Cytochrome c. Cytochrome c <=> Apocytochrome c + Heme (R02480, EC 4.4.1.17). Catalysed by cytochrome c heme-lyase: Cchl (106671883).
  Heme <=> Heme O. Heme + H2O + trans,trans-Farnesyl diphosphate <=> Heme O + Diphosphate (R07411, EC 2.5.1.141). Catalysed by heme o synthase: Cox10 (106664947).
  Heme O <=> Heme A. Heme O + H2O + 2 Acceptor <=> Heme A + 2 Reduced acceptor (R07412, EC 1.17.99.9). Catalysed by heme a synthase: 106661760.

This pathway is Metabolic pathways - Cimex lectularius (bed bug).
KEGG pathway clec01100
